Ubiquinone and other terpenoid-quinone biosynthesis in Neisseria mucosa
Subsystem of 488.146 (emmamglass/PATHGENN), a genome-scale metabolic model of Neisseria mucosa. It holds 19 reactions and 19 genes.
The model file names no subsystems; reactions are grouped by the subsystem or pathway that their identifiers have in BiGG, VMH, KEGG or MetaCyc, so a group may be only a fragment of its pathway.
Gene identifiers with a prefix, such as nfv:FAH67_06560, appear to be sequence matches in KEGG and can belong to other species.

1. Tyrosine Transaminase, EC 2.6.1.1, 2.6.1.5, 2.6.1.57
   L-Tyrosine + 2-Oxoglutarate <-> p-hydroxyphenylpyruvate + L-Glutamate  (cytosol)
   Genes: nfv:FAH67_06560 or nsf:FAH66_00670 or nmw:NMAA_0383

2. rxn03394, EC 1.14.13.-
   2-Octaprenylphenol + NADPH + O2 + H+ -> 2-Octaprenyl-6-hydroxyphenol + H2O + NADP  (cytosol)
   Genes: nfv:FAH67_00370

3. S-Adenosyl-L-Methionine:3-(All-Trans-Octaprenyl)Benzene-1,2-Diol 2-O-Methyltransferase, EC 2.1.1.222
   S-Adenosyl-L-methionine + 2-Octaprenyl-6-hydroxyphenol <-> 2-Octaprenyl-6-methoxyphenol + S-Adenosyl-homocysteine + H+  (cytosol)
   Genes: nsf:FAH66_10330

4. R08774, EC 2.1.1.201
   2-Polyprenyl-6-methoxy-1,4-benzoquinone + S-Adenosyl-L-methionine <-> 2-Polyprenyl-3-methyl-6-methoxy-1,4-benzoquinone + S-Adenosyl-homocysteine + H+  (cytosol)
   Genes: cpb:Cphamn1_1509 or nsf:FAH66_03220

5. S-Adenosyl-L-Methione:Demethylmenaquinone Methyltransferase, EC 2.1.1.163
   2dmmq7 + S-Adenosyl-L-methionine <-> S-Adenosyl-homocysteine + H+ + mql7  (cytosol)
   Genes: cpb:Cphamn1_1509 or nsf:FAH66_03220

6. S-adenosyl-L-methione:demethylmenaquinol methyltransferase, EC 2.1.1.163
   Demethylmenaquinol + S-Adenosyl-L-methionine <-> S-Adenosyl-homocysteine + H+ + Menaquinol  (cytosol)
   Genes: cpb:Cphamn1_1509 or nsf:FAH66_03220

7. R05614, EC 2.1.1.64
   2-Octaprenyl-3-methyl-5-hydroxy-6-methoxy-1,4-benzoquinone + S-Adenosyl-L-methionine <-> Ubiquinone-8 + S-Adenosyl-homocysteine + 3 H+  (cytosol)
   Genes: nsf:FAH66_10330

8. S-Adenosyl-L-Methionine:3-Polyprenylcatechol 1-O-Methyltransferase;, EC 2.1.1.-, 2.1.1.222
   S-Adenosyl-L-methionine + 3-Polyprenylcatechol <-> 2-Polyprenyl-6-methoxyphenol + S-Adenosyl-homocysteine + H+  (cytosol)
   Genes: nsf:FAH66_10330

9. R08781, EC 2.1.1.114, 2.1.1.64
   2-Polyprenyl-3-methyl-5-hydroxy-6-methoxy-1,4-benzoquinone + S-Adenosyl-L-methionine <-> S-Adenosyl-homocysteine + Q  (cytosol)
   Genes: nsf:FAH66_10330

10. Nadh:Menaquinone Oxidoreductase, EC 1.6.5.2
   mql7 + NADH + H+ <-> Menaquinol + NAD  (cytosol)
   Genes: nfv:FAH67_10615 or nfl:COO91_09406 or dat:HRM2_16600 or esj:SJ05684_b55300 or aap:NT05HA_1066

11. 2-polyprenylphenol,NADPH:oxygen oxidoreductase (6-hydroxylating)
   2-Polyprenylphenol + NADPH + O2 + H+ <-> 3-Polyprenylcatechol + H2O + NADP  (cytosol)
   Genes: nfv:FAH67_00370

12. rxn03397_c, EC 2.1.1.201
   2-Octaprenyl-6-methoxy-1,4-benzoquinone + S-Adenosyl-L-methionine -> 2-Octaprenyl-3-methyl-6-methoxy-1,4-benzoquinone + S-Adenosyl-homocysteine + H+  (cytosol)
   Genes: cpb:Cphamn1_1509 or nsf:FAH66_03220

13. rxn04674, EC 2.1.1.163
   Demethylphylloquinone + S-Adenosyl-L-methionine -> Vitamin K1 + S-Adenosyl-homocysteine + H+  (cytosol)
   Genes: cpb:Cphamn1_1509 or nsf:FAH66_03220

14. 4-Hydroxybenzoyl-CoA hydrolase, EC 3.1.2.23
   4-Hydroxybenzoyl-CoA + H2O -> 4-Hydroxybenzoate + CoA + H+  (cytosol)
   Genes: csa:Csal_1849 or bgf:BC1003_4831

15. All-Trans-Octaprenyl-Diphosphate:4-Hydroxybenzoate 3-Octaprenyltransferase, EC 2.5.1.-, 2.5.1.39
   Farnesylfarnesylgeraniol + 4-Hydroxybenzoate -> 3-Octaprenyl-4-hydroxybenzoate + PPi + H+  (cytosol)
   Genes: nfv:FAH67_05790

16. Polyisopentenylpyrolinate:4-hydroxybenzoate nonaprenyltransferase, EC 2.5.1.-, 2.5.1.39
   Polyprenyl diphosphate + 4-Hydroxybenzoate <-> PPi + H+ + 4-Hydroxy-3-polyprenylbenzoate  (cytosol)
   Genes: nfv:FAH67_05790

17. 4-hydroxy-3-polyprenylbenzoate carboxy-lyase, EC 4.1.1.-
   CO2 + 2-Polyprenylphenol <-> 4-Hydroxy-3-polyprenylbenzoate + H+  (cytosol)
   Genes: nsf:FAH66_01720 or nfv:FAH67_08435

18. 1,4-dihydroxy-2-naphthoyl-CoA hydrolase, EC 3.1.2.28
   1,4-Dihydroxy-2-naphthoyl-CoA + H2O -> 1-4-Dihydroxy-2-naphthoate + CoA + H+  (cytosol)
   Genes: slac:SKTS_11380

19. chorismate pyruvate-lyase (4-hydroxybenzoate-forming), EC 4.1.3.40
   Chorismate -> Pyruvate + 4-Hydroxybenzoate  (cytosol)
   Genes: nsf:FAH66_05850

Genes: nfv:FAH67_10615, nfl:COO91_09406, dat:HRM2_16600, esj:SJ05684_b55300, aap:NT05HA_1066, nfv:FAH67_06560, nsf:FAH66_00670, nmw:NMAA_0383, nfv:FAH67_00370, cpb:Cphamn1_1509, nsf:FAH66_03220, csa:Csal_1849, bgf:BC1003_4831, slac:SKTS_11380, nsf:FAH66_01720, nfv:FAH67_08435, nfv:FAH67_05790, nsf:FAH66_10330, nsf:FAH66_05850